One subsystem of SRR9219822.asm1 (Gibbons-Lab/2021_microbiome_course_data), a genome-scale metabolic model of an organism or community that the file does not name: 7 reactions and 10 genes.
The model file names no subsystems; reactions are grouped by the subsystem or pathway that their identifiers have in BiGG, VMH, KEGG or MetaCyc, so a group may be only a fragment of its pathway.

- Calcium [cytosol] + Sodium [extracellular space] <=> Calcium [extracellular space] + Sodium [cytosol]. CAt6, encoded by k141_149_27.
- 2-Dehydro-3-deoxy-D-gluconate [extracellular space] + H+ [extracellular space] => 2-Dehydro-3-deoxy-D-gluconate [cytosol] + H+ [cytosol]. 2-dehydro-3-deoxy-D-gluconate transport via proton symport, reversible, encoded by k141_0_11.
- H+ [extracellular space] + Sodium [extracellular space] => H+ [cytosol] + Sodium [cytosol]. NAt6, encoded by k141_12_25 or k141_178_9.
- H+ [extracellular space] + D-Sorbitol [extracellular space] => H+ [cytosol] + D-Sorbitol [cytosol]. D sorbitol transport in via proton symport, encoded by k141_175_2.
- Uracil [extracellular space] + Xanthine [extracellular space] => Uracil [cytosol] + Xanthine [cytosol]. XANt3, encoded by k141_24_33.
- L-Aspartate [extracellular space] + Sodium [extracellular space] => L-Aspartate [cytosol] + Sodium [cytosol]. Major Facilitator(MFS) TCDB:2.A.18.6.3, encoded by k141_163_37 or k141_309_12 or k141_38_127.
- Sodium [extracellular space] + Phosphate [extracellular space] => Sodium [cytosol] + Phosphate [cytosol]. Major Facilitator(MFS) TCDB:2.A.1.14.6, encoded by k141_57_9.

Genes: k141_149_27, k141_0_11, k141_12_25, k141_178_9, k141_175_2, k141_24_33, k141_163_37, k141_309_12, k141_38_127, k141_57_9

Subsystem: Secondary transporters